MAGs_co_12129 (ParkinsonLab/ChickenGIT_modeling): phosphate acquisition
Organism: an organism or community that the file does not name
5 reactions and 1 gene.

- H2O + NADP => Phosphate + NAD in the cytosol. NADP+ 2'-phosphohydrolase (EC 3.1.3.2), encoded by MAGs_co_12129_fna19_27650_26328.
- H2O + FMN => Phosphate + Riboflavin in the cytosol. Riboflavin-5-phosphate phosphohydrolase (acid optimum) (EC 3.1.3.2), encoded by MAGs_co_12129_fna19_27650_26328.
- H2O + Glycerone-phosphate => Phosphate + Glycerone in the cytosol. Glycerone phosphate phosphohydrolase (alkaline optimum) (EC 3.1.3.2), encoded by MAGs_co_12129_fna19_27650_26328.
- H2O + Thiamine phosphate => Phosphate + Thiamin in the cytosol. thiamin monophosphate phosphohydrolase (EC 3.1.3.2), encoded by MAGs_co_12129_fna19_27650_26328.
- H2O + 4-Nitrophenyl phosphate => Phosphate + PNP in the cytosol. 4-Nitrophenyl phosphate phosphohydrolase (EC 3.1.3.2), encoded by MAGs_co_12129_fna19_27650_26328.